One subsystem of metaCycRxns (SysBioChalmers/RAVEN), a genome-scale metabolic model of an organism or community that the file does not name: 3 reactions.

1. RXN-9580
   UDP-kanosamine + H2O → Kanosamine + H+ + UDP

2. RXN-9579
   2-Oxoglutaramate + UDP-kanosamine ⇌ UDP-3-ketoglucose + L-Glutamine

3. rxn04447
   UDP-glucose + NAD → UDP-3-ketoglucose + NADH + H+

Subsystem: kanosamine biosynthesis I